One subsystem of mko_bigg_model (xinlia/BuildGEM), a genome-scale metabolic model of Methylomonas koyamae: 48 reactions.
The model file names no subsystems; reactions are grouped by the subsystem or pathway that their identifiers have in BiGG, VMH, KEGG or MetaCyc, so a group may be only a fragment of its pathway.

reaction | equation | compartment | EC | gene rule | PMID
Undecaprenyl-diphosphatase | Undecaprenyl diphosphate + H2O => Undecaprenyl phosphate + H+ + Phosphate | cytosol | - | - | -
Phospho-N-acetylmuramoyl-pentapeptide-transferase (meso-2,6-diaminopimelate) | Undecaprenyl phosphate + UDP-N-acetylmuramoyl-L-alanyl-D-glutamyl-meso-2,6-diaminopimeloyl-D-alanyl-D-alanine => Undecaprenyl-diphospho-N-acetylmuramoyl-L-alanyl-D-glutamyl-meso-2,6-diaminopimeloyl-D-alanyl-D-alanine + UMP C9H11N2O9P | cytosol | 2.7.8.13 | - | -
UDP-N-acetylglucosamine-N-acetylmuramyl-(pentapeptide)pyrophosphoryl-undecaprenol N-acetylglucosamine transferase | UDP-N-acetyl-D-glucosamine + Undecaprenyl-diphospho-N-acetylmuramoyl-L-alanyl-D-glutamyl-meso-2,6-diaminopimeloyl-D-alanyl-D-alanine => H+ + Undecaprenyl-diphospho-N-acetylmuramoyl-(N-acetylglucosamine)-L-ala-D-glu-meso-2,6-diaminopimeloyl-D-ala-D-ala + UDP C9H11N2O12P2 | cytosol | 2.4.1.227 | - | -
PBP substrate translocator | Undecaprenyl-diphospho-N-acetylmuramoyl-(N-acetylglucosamine)-L-ala-D-glu-meso-2,6-diaminopimeloyl-D-ala-D-ala [cytosol] => Undecaprenyl-diphospho-N-acetylmuramoyl-(N-acetylglucosamine)-L-ala-D-glu-meso-2,6-diaminopimeloyl-D-ala-D-ala [extracellular space] | several | - | - | -
Fatty-acid-CoA thioesterase (octadecenoate) | Octadecenoyl-CoA (n-C18:1CoA) + H2O => Octadecenoate (n-C18:1) + CoA + H+ | cytosol | - | - | -
3-oxoacyl-[acyl-carrier-protein] reductase (n-C10:0) | 3-Oxodecanoyl-[acyl-carrier protein] + H+ + NADPH => (R)-3-Hydroxydecanoyl-[acyl-carrier protein] + NADP+ | cytosol | 1.1.1.100, 2.3.1.-, 2.3.1.85, 2.3.1.86 | - | -
3-hydroxyacyl-[acyl-carrier-protein] dehydratase (n-C10:0) | (R)-3-Hydroxydecanoyl-[acyl-carrier protein] => Trans-Dec-2-enoyl-[acyl-carrier protein] + H2O | cytosol | 2.3.1.-, 2.3.1.85, 2.3.1.86, 4.2.1.58, 4.2.1.59, 4.2.1.60, 4.2.1.61 | - | -
Mannose-1-phosphate guanylyltransferase (GDP) | D-Mannose 1-phosphate + GDP C10H12N5O11P2 + H+ => GDP-D-mannose + Phosphate | cytosol | 2.7.7.22 | - | -
GDP-D-mannose dehydratase | GDP-D-mannose => GDP-4-dehydro-6-deoxy-D-mannose + H2O | cytosol | 4.2.1.47 | - | -
Fatty-acid-CoA thioesterase (octadecanoate) | Stearoyl-CoA (n-C18:0CoA) + H2O => Octadecanoate (n-C18:0) + CoA + H+ | cytosol | 3.1.2.2 | - | -
Fatty-acid-CoA thioesterase (tetradecenoate) | Tetradecenoyl-CoA (n-C14:1CoA) + H2O => Tetradecenoate (n-C14:1) + CoA + H+ | cytosol | - | - | -
3-oxoacyl-[acyl-carrier-protein] reductase (n-C6:0) | 3-Oxohexanoyl-[acyl-carrier protein] + H+ + NADPH => (R)-3-Hydroxyhexanoyl-[acyl-carrier protein] + NADP+ | cytosol | 1.1.1.100, 2.3.1.-, 2.3.1.85, 2.3.1.86 | - | -
3-hydroxyacyl-[acyl-carrier-protein] dehydratase (n-C6:0) | (R)-3-Hydroxyhexanoyl-[acyl-carrier protein] => Trans-Hex-2-enoyl-[acyl-carrier protein] + H2O | cytosol | 2.3.1.-, 2.3.1.85, 2.3.1.86, 4.2.1.58, 4.2.1.59 | - | -
3-oxoacyl-[acyl-carrier-protein] reductase (n-C12:0) | 3-Oxododecanoyl-[acyl-carrier protein] + H+ + NADPH => (R)-3-Hydroxydodecanoyl-[acyl-carrier protein] + NADP+ | cytosol | 1.1.1.100, 2.3.1.-, 2.3.1.85, 2.3.1.86 | - | -
3-hydroxyacyl-[acyl-carrier-protein] dehydratase (n-C12:0) | (R)-3-Hydroxydodecanoyl-[acyl-carrier protein] => Trans-Dodec-2-enoyl-[acyl-carrier protein] + H2O | cytosol | 2.3.1.-, 2.3.1.85, 2.3.1.86, 4.2.1.58, 4.2.1.59, 4.2.1.60, 4.2.1.61 | - | -
Ethanolamine ammonia-lyase | Ethanolamine => Acetaldehyde + Ammonium | cytosol | 4.3.1.7 | - | -
Glutamate racemase | D-Glutamate => L-Glutamate | cytosol | 5.1.1.3 | - | -
3-hydroxyacyl-[acyl-carrier-protein] dehydratase (n-C18:0) | (R)-3-Hydroxyoctadecanoyl-[acyl-carrier protein] => Trans-octadec-2-enoyl-[acyl-carrier protein] + H2O | cytosol | 2.3.1.-, 4.2.1.-, 4.2.1.61 | - | -
DTDP-N-4-acetamido-4,6-dideoxy-D-galactose transferase | DTDP-4-acetamido-4,6-dideoxy-D-galactose + Undecaprenyl-diphospho-N-acetylglucosamine-N-acetylmannosaminuronate => Undecaprenyl-diphospho N-acetylglucosamine-N-acetylmannosaminuronate-N-acetamido-4,6-dideoxy-D-galactose + DTDP C10H13N2O11P2 + H+ | cytosol | 2.4.1.325 | - | -
Fatty-acid-CoA thioesterase (hexadecanoate) | Palmitoyl-CoA (n-C16:0CoA) + H2O => Hexadecanoate (n-C16:0) + CoA + H+ | cytosol | 3.1.2.2, 3.1.2.22 | - | -
3-oxoacyl-[acyl-carrier-protein] reductase (n-C16:0) | 3-Oxohexadecanoyl-[acyl-carrier protein] + H+ + NADPH => R-3-hydroxypalmitoyl-[acyl-carrier protein] + NADP+ | cytosol | 1.1.1.100, 2.3.1.-, 2.3.1.85, 2.3.1.86 | - | -
3-hydroxyacyl-[acyl-carrier-protein] dehydratase (n-C16:0) | R-3-hydroxypalmitoyl-[acyl-carrier protein] => Trans-Hexadec-2-enoyl-[acyl-carrier protein] + H2O | cytosol | 2.3.1.-, 2.3.1.85, 2.3.1.86, 4.2.1.59, 4.2.1.61 | - | -
Glucosamine-1-phosphate N-acetyltransferase | D-Glucosamine 1-phosphate + Acetyl-CoA => N-Acetyl-D-glucosamine 1-phosphate + CoA + H+ | cytosol | 2.3.1.157, 2.3.1.4 | - | -
UDP-N-acetylglucosamine diphosphorylase | N-Acetyl-D-glucosamine 1-phosphate + H+ + UTP C9H11N2O15P3 => Diphosphate + UDP-N-acetyl-D-glucosamine | cytosol | 2.7.7.23 | - | -
UDP-N-acetylglucosamine 1-carboxyvinyltransferase | Phosphoenolpyruvate + UDP-N-acetyl-D-glucosamine => UDP-N-acetyl-3-O-(1-carboxyvinyl)-D-glucosamine + Phosphate | cytosol | 2.5.1.7 | - | -
UDP-N-acetylenolpyruvoylglucosamine reductase | H+ + NADPH + UDP-N-acetyl-3-O-(1-carboxyvinyl)-D-glucosamine => NADP+ + UDP-N-acetylmuramate | cytosol | 1.3.1.98 | - | -
UDP-N-acetylmuramoyl-L-alanine synthetase | UDP-N-acetylmuramate + L-Alanine + ATP C10H12N5O13P3 => UDP-N-acetylmuramoyl-L-alanine + ADP C10H12N5O10P2 + H+ + Phosphate | cytosol | 6.3.2.8 | - | -
UDP-N-acetylmuramoyl-L-alanyl-D-glutamate synthetase | ATP C10H12N5O13P3 + D-Glutamate + UDP-N-acetylmuramoyl-L-alanine => UDP-N-acetylmuramoyl-L-alanyl-D-glutamate + ADP C10H12N5O10P2 + H+ + Phosphate | cytosol | 6.3.2.9 | - | -
UDP-N-acetylmuramoyl-L-alanyl-D-glutamyl-meso-2,6-diaminopimelate synthetase | Meso-2,6-Diaminoheptanedioate + ATP C10H12N5O13P3 + UDP-N-acetylmuramoyl-L-alanyl-D-glutamate => ADP C10H12N5O10P2 + H+ + Phosphate + UDP-N-acetylmuramoyl-L-alanyl-D-gamma-glutamyl-meso-2,6-diaminopimelate | cytosol | 6.3.2.13 | - | -
UDP-N-acetylmuramoyl-L-alanyl-D-glutamyl-meso-2,6-diaminopimeloyl-D-alanyl-D-alanine synthetase | D-Alanyl-D-alanine + ATP C10H12N5O13P3 + UDP-N-acetylmuramoyl-L-alanyl-D-gamma-glutamyl-meso-2,6-diaminopimelate => ADP C10H12N5O10P2 + H+ + Phosphate + UDP-N-acetylmuramoyl-L-alanyl-D-glutamyl-meso-2,6-diaminopimeloyl-D-alanyl-D-alanine | cytosol | 6.3.2.10 | - | -
UDP-N-acetylglucosamine 2-epimerase | UDP-N-acetyl-D-glucosamine => UDP-N-acetyl-D-mannosamine | cytosol | 5.1.3.14 | - | -
3-oxoacyl-[acyl-carrier-protein] reductase (n-C14:0) | 3-Oxotetradecanoyl-[acyl-carrier protein] + H+ + NADPH => (R)-3-Hydroxytetradecanoyl-[acyl-carrier protein] + NADP+ | cytosol | 1.1.1.100, 2.3.1.-, 2.3.1.85, 2.3.1.86 | - | -
3-hydroxyacyl-[acyl-carrier-protein] dehydratase (n-C14:0) | (R)-3-Hydroxytetradecanoyl-[acyl-carrier protein] => Trans-Tetradec-2-enoyl-[acyl-carrier protein] + H2O | cytosol | 2.3.1.-, 2.3.1.85, 2.3.1.86, 4.2.1.59, 4.2.1.61 | - | -
Alpha-D-glucose cytidylyltransferase | CTP C9H12N3O14P3 + D-Glucose 1-phosphate + H+ => CDP-glucose + Diphosphate | cytosol | 2.7.7.33 | - | -
CDP glucose 4 6 dehydratase | CDP-glucose => CDP-4-dehydro-6-deoxy-D-glucose + H2O | cytosol | 4.2.1.45 | - | -
Glucose-1-phosphate thymidylyltransferase | DTTP C10H13N2O14P3 + D-Glucose 1-phosphate + H+ => DTDPglucose + Diphosphate | cytosol | 2.7.7.24 | - | -
DTDPglucose 4,6-dehydratase | DTDPglucose => DTDP-4-dehydro-6-deoxy-D-glucose + H2O | cytosol | 4.2.1.46 | - | -
DTDP-4-dehydrorhamnose 3,5-epimerase | DTDP-4-dehydro-6-deoxy-D-glucose => DTDP-4-dehydro-6-deoxy-L-mannose | cytosol | 5.1.3.13 | - | -
DTDP-4-dehydrorhamnose reductase | DTDP-4-dehydro-6-deoxy-L-mannose + H+ + NADPH => DTDP-L-rhamnose + NADP+ | cytosol | 1.1.1.133 | - | -
Myo-inositol 1-phosphatase | 1D-myo-Inositol 1-phosphate + H2O => Myo-Inositol + Phosphate | cytosol | 3.1.3.25 | - | -
Glutamine-fructose-6-phosphate transaminase | D-Fructose 6-phosphate + L-Glutamine => D-Glucosamine 6-phosphate + L-Glutamate | cytosol | 2.6.1.16 | - | -
UTP-glucose-1-phosphate uridylyltransferase (irreversible) | D-Glucose 1-phosphate + H+ + UTP C9H11N2O15P3 => Diphosphate + UDPglucose | cytosol | 2.7.7.64, 2.7.7.9 | - | -
UDPglucose 6-dehydrogenase | UDPglucose + H2O + 2 NAD+ => UDP-D-glucuronate + 3 H+ + 2 NADH | cytosol | 1.1.1.22 | - | -
3-oxoacyl-[acyl-carrier-protein] reductase (n-C8:0) | 3-Oxooctanoyl-[acyl-carrier protein] + H+ + NADPH => (R)-3-Hydroxyoctanoyl-[acyl-carrier protein] + NADP+ | cytosol | 1.1.1.100, 2.3.1.-, 2.3.1.85, 2.3.1.86 | - | -
3-hydroxyacyl-[acyl-carrier-protein] dehydratase (n-C8:0) | (R)-3-Hydroxyoctanoyl-[acyl-carrier protein] => H2O + Trans-Oct-2-enoyl-[acyl-carrier protein] | cytosol | 2.3.1.-, 2.3.1.85, 2.3.1.86, 4.2.1.58, 4.2.1.59, 4.2.1.61 | - | -
Enoyl-[acyl-carrier-protein] reductase (NADH) (n-C8:0) | Trans-Oct-2-enoyl-[acyl-carrier protein] + H+ + NADH => Octanoyl-ACP (n-C8:0ACP) + NAD+ | cytosol | 2.3.1.- | - | -
D-alanine-D-alanine ligase (reversible) | 2 D-Alanine + ATP C10H12N5O13P3 => ADP C10H12N5O10P2 + D-Alanyl-D-alanine + H+ + Phosphate | cytosol | 6.3.2.4 | - | -
Phosphoglucosamine mutase | D-Glucosamine 1-phosphate => D-Glucosamine 6-phosphate | cytosol | 5.4.2.10 | - | -

Subsystem: Cell Envelope Biosynthesis